Glyoxylate and dicarboxylate metabolism in an organism or community that the file does not name
Subsystem of SRR9275152.asm1 (Gibbons-Lab/2021_microbiome_course_data), a genome-scale metabolic model of an organism or community that the file does not name. It holds 4 reactions and 7 genes.
The model file names no subsystems; reactions are grouped by the subsystem or pathway that their identifiers have in BiGG, VMH, KEGG or MetaCyc, so a group may be only a fragment of its pathway.

1. 2-dehydro-3-deoxy-phosphogluconate aldolase, EC 4.1.3.16, 4.1.3.42
   4 Hydroxy 2 oxoglutarate ⇌ Glyoxylate + Pyruvate  (cytosol)
   Genes: k141_149_56 and k141_99_14
   Rhea 18169, 18170; KEGG R00470; MetaNetX MNXR97219

2. Glyoxylate oxidase
   Glyoxylate + H2O + NAD+ → 2 H+ + NADH + Oxalate  (cytosol)
   Genes: k141_101_46 or k141_89_52
   MetaNetX MNXR100304

3. Serine-glyoxilate aminotransferase, EC 2.6.1.45
   Glyoxylate + L-Serine ⇌ Glycine + Hydroxypyruvate  (cytosol)
   Rhea 19125, 19126; KEGG R00588; MetaNetX MNXR104361

4. (3R)-3-Hydroxybutanoyl-CoA hydro-lyase, EC 4.2.1.55
   (R)-3-Hydroxybutyryl-CoA ⇌ Crotonoyl-CoA + H2O  (cytosol)
   Genes: k141_149_1 or k141_26_21 or k141_33_62
   MetaNetX MNXR94890

Genes: k141_149_56, k141_99_14, k141_101_46, k141_89_52, k141_149_1, k141_26_21, k141_33_62